Histidine metabolism in Rhodotorula toruloides NP11
Subsystem of Rhodosporidium toruloides-GEM_v1.3.0 (ranaabarghout/kinGEMs), a genome-scale metabolic model of Rhodotorula toruloides NP11. It holds 23 reactions and 16 genes.
The model file names no subsystems; reactions are grouped by the subsystem or pathway that their identifiers have in BiGG, VMH, KEGG or MetaCyc, so a group may be only a fragment of its pathway.

reaction | equation | compartment | EC | gene rule | PMID
aldehyde dehydrogenase (3-aminopropanal, NAD) | 3-aminopropanal + H2O + NAD => beta-alanine + 2 H+ + NADH | cytoplasm | 1.2.1.3 | RHTO0S_21e01882g or RHTO_04310 or RHTO_04425 or RHTO_05680 or RHTO_05838 | -
aldehyde dehydrogenase (acetaldehyde, NADP) | acetaldehyde + H2O + NADP(+) => acetate + 2 H+ + NADPH | cytoplasm | 1.2.1.4 | RHTO_04310 or RHTO_04425 or RHTO_05838 | -
aldehyde dehydrogenase (acetylaldehyde, NAD) | acetaldehyde + H2O + NAD => acetate + 2 H+ + NADH | mitochondrion | 1.2.1.5 | RHTO_02062 or RHTO_04310 or RHTO_04425 or RHTO_05838 | -
aldehyde dehydrogenase (acetylaldehyde, NADP) | acetaldehyde + H2O + NADP(+) => acetate + 2 H+ + NADPH | mitochondrion | 1.2.1.5 | RHTO_02062 or RHTO_04310 or RHTO_04425 or RHTO_05838 | -
aldehyde dehydrogenase (indole-3-acetaldehyde, NAD) | H2O + indol-3-ylacetaldehyde + NAD => 2 H+ + indole-3-acetate + NADH | mitochondrion | 1.2.1.5 | RHTO_02062 or RHTO_04310 or RHTO_04425 or RHTO_05838 | -
aldehyde dehydrogenase (indole-3-acetaldehyde, NADP) | H2O + indol-3-ylacetaldehyde + NADP(+) => 2 H+ + indole-3-acetate + NADPH | cytoplasm | 1.2.1.4 | RHTO_04310 or RHTO_04425 or RHTO_05838 | -
aldehyde dehydrogenase (indole-3-acetaldehyde, NADP) | H2O + indol-3-ylacetaldehyde + NADP(+) => 2 H+ + indole-3-acetate + NADPH | mitochondrion | 1.2.1.5 | RHTO_02062 or RHTO_04310 or RHTO_04425 or RHTO_05838 | -
aldehyde dehydrogenase (phenylacetaldehyde, NAD) | H2O + NAD + phenylacetaldehyde => 2 H+ + NADH + phenylacetic acid | cytoplasm | 1.2.1.3 | RHTO_04310 or RHTO_04425 or RHTO_05838 | -
Aminobutyraldehyde dehydrogenase | 4-aminobutanal + H2O + NAD => gamma-aminobutyrate + 2 H+ + NADH | mitochondrion | 1.2.1.5 | RHTO_02062 or RHTO_04310 or RHTO_04425 or RHTO_05838 | -
ATP phosphoribosyltransferase | ATP + PRPP => 5-phosphoribosyl-ATP + diphosphate | cytoplasm | 2.4.2.17 | RHTO_07750 | -
phosphoribosyl-ATP pyrophosphatase | 5-phosphoribosyl-ATP + H2O => 1-(5-phosphoribosyl)-5'-AMP + diphosphate + H+ | cytoplasm | 1.1.1.23, 3.5.4.19, 3.6.1.31 | RHTO_00514 | -
phosphoribosyl-AMP cyclohydrolase | 1-(5-phosphoribosyl)-5'-AMP + H2O => 1-(5-phospho-D-ribosyl)-5-[(5-phospho-D-ribosylamino)methylideneamino]imidazole-4-carboxamide | cytoplasm | 1.1.1.23, 3.5.4.19, 3.6.1.31 | RHTO_00514 | -
1-(5-phosphoribosyl)-5-[(5-phosphoribosylamino)methylideneamino)imidazole-4-carboxamide isomerase | 1-(5-phospho-D-ribosyl)-5-[(5-phospho-D-ribosylamino)methylideneamino]imidazole-4-carboxamide => 5-[(5-phospho-1-deoxy-D-ribulos-1-ylamino)methylideneamino]-1-(5-phospho-D-ribosyl)imidazole-4-carboxamide | cytoplasm | 5.3.1.16 | RHTO_00551 | -
Imidazole-glycerol-3-phosphate synthase | 5-[(5-phospho-1-deoxy-D-ribulos-1-ylamino)methylideneamino]-1-(5-phospho-D-ribosyl)imidazole-4-carboxamide + L-glutamine => AICAR + D-erythro-1-(imidazol-4-yl)glycerol 3-phosphate + H+ + L-glutamate | cytoplasm | 2.4.2.-, 4.1.3.- | RHTO_00280 | -
imidazoleglycerol-phosphate dehydratase | D-erythro-1-(imidazol-4-yl)glycerol 3-phosphate => 3-(imidazol-4-yl)-2-oxopropyl dihydrogen phosphate + H2O | cytoplasm | 4.2.1.19 | RHTO_02077 | -
histidinol-phosphate transaminase | 3-(imidazol-4-yl)-2-oxopropyl dihydrogen phosphate + L-glutamate => 2-oxoglutarate + L-histidinol phosphate | cytoplasm | 2.6.1.9 | RHTO_06254 | -
histidinol-phosphatase | H2O + L-histidinol phosphate => L-histidinol + phosphate | cytoplasm | 3.1.3.15 | RHTO_06924 | -
histidinol dehydrogenase | H2O + L-histidinol + 2 NAD => 3 H+ + L-histidine + 2 NADH | cytoplasm | 1.1.1.23, 3.5.4.19, 3.6.1.31 | RHTO_00518 | -
hnRNP arginine N-methyltransferase | L-histidine + S-adenosyl-L-methionine => H+ + N(pros)-methyl-L-histidine + S-adenosyl-L-homocysteine | cytoplasm | 2.1.1.- | RHTO_05715 | -
acetaldehyde dehydrogenase | acetaldehyde + H2O + NAD => acetate + H+ + NADH | cytoplasm | 1.2.1.3 | RHTO0S_21e01882g or RHTO_02062 or RHTO_04310 or RHTO_04425 or RHTO_05680 or RHTO_05838 | -
raffinose invertase | raffinose => D-fructose + melibiose | extracellular | 5.3.1.16 | RHTO_00551 | -
Imidazole acetaldehyde:NAD+ oxidoreductase | H2O + NAD + Imidazole-4-acetaldehyde => H+ + NADH + Imidazole-4-acetate | cytoplasm | 1.2.1.3 | RHTO0S_21e01882g | -
S-adenosyl-L-methionine:carnosine N-methyltransferase | S-adenosyl-L-methionine + carnosine => H+ + S-adenosyl-L-homocysteine + anserine | cytoplasm | 2.1.1.22 | RHTO_05909 | -